De Novo Triacylglycerol Biosynthesis TG(22:0/18:3(6Z,9Z,12Z)/24:0) (SMP0153384, PW155053)

Organism: Bos taurus
Category: Metabolite Pathway / Metabolic
Propagated by homology from SMP0019831

Description:
A triglyceride (TG, triacylglycerol, TAG, or triacylglyceride) is an ester derived from glycerol and three fatty acids. Triglycerides are the main constituents of body fat in humans and other animals, as well as vegetable fat. They are also present in the blood to enable the bidirectional transference of adipose fat and blood glucose from the liver, and are a major component of human skin oils. (Wikipedia) De novo biosynthesis of triglycerides is also known as the phosphatidic acid pathway, and it is mainly associated with the liver and adipose tissue. All membrane-localized enzymes are coloured dark green in the image. First, dihydroxyacetone phosphate (or glycerone phosphate) from glycolysis is used by the cytosolic enzyme glycerol-3-phosphate dehydrogenase [NAD(+)] to synthesize sn-glycerol 3-phosphate. Second, the mitochondrial outer membrane enzyme glycerol-3-phosphate acyltransferase esterifies an acyl-group to the sn-1 position of sn-glycerol 3-phosphate to form 1-acyl-sn-glycerol 3-phosphate (lysophosphatidic acid or LPA). The next three steps are localized to the endoplasmic reticulum membrane. The enzyme 1-acyl-sn-glycerol-3-phosphate acyltransferase converts LPA into phosphatidic acid (1,2-diacyl-sn-glycerol 3-phosphate) by esterifying an acyl-group to the sn-2 position of the glycerol backbone. Next, magnesium-dependent phosphatidate phosphatase catalyzes the conversion of phosphatidic acid into diacylglycerol. Last, the enzyme diacylglycerol O-acyltransferase synthesizes triacylglycerol from diacylglycerol and a fatty acyl-CoA.

Reactions among these elements:
1. Dihydroxyacetone phosphate + NADH => Glycerol 3-phosphate + NAD; catalyst: Glycerol-3-phosphate dehydrogenase [NAD(+)], cytoplasmic (GPD1)
2. Docosanoyl-CoA + Glycerol 3-phosphate => Coenzyme A + LysoPA(22:0/0:0); catalyst: Glycerol-3-phosphate acyltransferase (GNPAT)
3. LysoPA(22:0/0:0) + γ-Linolenoyl-CoA => Coenzyme A + PA(22:0/18:3(6Z,9Z,12Z)); catalyst: 1-Acyl-sn-glycerol-3-phosphate acyltransferase
4. PA(22:0/18:3(6Z,9Z,12Z)) + Water => DG(22:0/18:3(6Z,9Z,12Z)/0:0) + Phosphate; catalyst: Phosphatidate phosphatase
5. DG(22:0/18:3(6Z,9Z,12Z)/0:0) + Tetracosanoyl-CoA   => TG(22:0/18:3(6Z,9Z,12Z)/24:0) + Coenzyme A; catalyst: Diacylglycerol O-acyltransferase

Proteins:
Glycerol-3-phosphate dehydrogenase [NAD(+)], cytoplasmic (GPD1, Q5EA88)

Metabolites:
Coenzyme A; DG(22:0/18:3(6Z,9Z,12Z)/0:0); Dihydroxyacetone phosphate; Docosanoyl-CoA; Glycerol 3-phosphate; Hydrogen Ion; LysoPA(22:0/0:0); NAD; NADH; PA(22:0/18:3(6Z,9Z,12Z)); Phosphate; Tetracosanoyl-CoA  ; TG(22:0/18:3(6Z,9Z,12Z)/24:0); Water; γ-Linolenoyl-CoA

References:
PMID 16305752, PMID 16276094, PMID 11860120, PMID 19393038, PMID 11827942, PMID 12077321